Ubiquinone and other terpenoid-quinone biosynthesis in Neomicrococcus aestuarii
Subsystem of 556325.0 (lanl/friendlyNets), a genome-scale metabolic model of Neomicrococcus aestuarii. It holds 13 reactions and 11 genes.
The model file names no subsystems; reactions are grouped by the subsystem or pathway that their identifiers have in BiGG, VMH, KEGG or MetaCyc, so a group may be only a fragment of its pathway.

1. L-Tyrosine:2-oxoglutarate aminotransferase (rxn00527_c0), EC 2.6.1.1, 2.6.1.5, 2.6.1.57
   2-Oxoglutarate + L-Tyrosine ⇌ L-Glutamate + p-hydroxyphenylpyruvate  (cytosol)
   Genes: WP_071895104.1 or WP_198154269.1 or (WP_071894585.1 and WP_071893786.1)

2. 4-Hydroxyphenylpyruvate:oxygen oxidoreductase (hydroxylating,decarboxylating) (rxn01827_c0), EC 1.13.11.27
   O2 + p-hydroxyphenylpyruvate → Homogentisate + CO2  (cytosol)
   Genes: WP_071894433.1

3. Chorismate hydroxymutase (rxn01258_c0), EC 5.4.4.2, 5.4.99.6
   Chorismate ⇌ Isochorismate  (cytosol)
   Genes: WP_084637251.1 or WP_084637251.1

4. 2-succinyl-5-enolpyruvyl-6-hydroxy-3-cyclohexene-1-carboxylate synthase (rxn11702_c0), EC 2.2.1.9
   2-Oxoglutarate + H+ + Isochorismate → 2-Succinyl-5-enolpyruvyl-6-hydroxy-3-cyclohexene-1-carboxylate + CO2  (cytosol)
   Genes: WP_071894891.1

5. 2-succinyl-6-hydroxy-2,4-cyclohexadiene-1-carboxylate synthase (rxn11703_c0), EC 4.2.99.20
   2-Succinyl-5-enolpyruvyl-6-hydroxy-3-cyclohexene-1-carboxylate → Pyruvate + SHCHC  (cytosol)

6. (1R,6R)-6-hydroxy-2-succinylcyclohexa-2,4-diene-1-carboxylate hydrolyase (2-succinylbenzoate-forming) (rxn02832_c0), EC 4.2.1.113
   SHCHC → H2O + Succinylbenzoate  (cytosol)
   Genes: WP_232318135.1

7. O-Succinylbenzoate:CoA ligase (AMP-forming) (rxn02831_c0), EC 6.2.1.26
   Succinylbenzoate + ATP + CoA → PPi + AMP + H+ + Succinylbenzoyl-CoA  (cytosol)
   Genes: WP_071894877.1

8. 4-(2-carboxyphenyl)-4-oxobutanoyl-CoA dehydratase (cyclizing) (rxn05024_c0), EC 4.1.3.36
   H+ + Succinylbenzoyl-CoA → 1,4-Dihydroxy-2-naphthoyl-CoA + H2O  (cytosol)
   Genes: WP_198154257.1

9. chorismate pyruvate-lyase (4-hydroxybenzoate-forming) (rxn00966_c0), EC 4.1.3.40
   Chorismate → Pyruvate + 4-Hydroxybenzoate  (cytosol)

10. all-trans-octaprenyl-diphosphate:4-hydroxybenzoate 3-octaprenyltransferase (rxn03893_c0), EC 2.5.1.-, 2.5.1.39
   4-Hydroxybenzoate + Farnesylfarnesylgeraniol → 3-Octaprenyl-4-hydroxybenzoate + PPi + H+  (cytosol)

11. rxn03396 (rxn03396_c0), EC 1.14.13.-
   2-Octaprenyl-6-methoxyphenol + NADPH + O2 → H2O + NADP + H+ + 2-Octaprenyl-6-methoxy-1,4-benzoquinone  (cytosol)

12. rxn03397_c0, EC 2.1.1.201
   2-Octaprenyl-6-methoxy-1,4-benzoquinone + S-Adenosyl-L-methionine → S-Adenosyl-homocysteine + 2-Octaprenyl-3-methyl-6-methoxy-1,4-benzoquinone + H+  (cytosol)
   Genes: WP_071894896.1

13. 2-Octaprenyl-3-methyl-6-methoxy-1,4-benzoquinone ,NADPH2:oxygen oxidoreductase (rxn04139_c0), EC 1.14.13.-
   NADPH + O2 + H+ + 2-Octaprenyl-3-methyl-6-methoxy-1,4-benzoquinone → 2-Octaprenyl-3-methyl-5-hydroxy-6-methoxy-1,4-benzoquinone + H2O + NADP  (cytosol)

Genes: WP_071894896.1, WP_071895104.1, WP_198154269.1, WP_071894585.1, WP_071893786.1, WP_071894433.1, WP_071894891.1, WP_198154257.1, WP_071894877.1, WP_084637251.1, WP_232318135.1